One subsystem of 1299998.0 (lanl/friendlyNets), a genome-scale metabolic model of Tractidigestivibacter scatoligenes: 14 reactions and 11 genes.
The model file names no subsystems; reactions are grouped by the subsystem or pathway that their identifiers have in BiGG, VMH, KEGG or MetaCyc, so a group may be only a fragment of its pathway.

- Indoleglycerol phosphate <-> Glyceraldehyde3-phosphate + indol in the cytosol. (1S,2R)-1-C-(indol-3-yl)glycerol 3-phosphate D-glyceraldehyde-3-phosphate-lyase (EC 4.1.2.8, 4.2.1.20), encoded by WP_268873228.1.
- L-Serine + indol -> L-Tryptophan + H2O in the cytosol. L-serine hydro-lyase (adding indole; L-tryptophan-forming) (EC 4.2.1.122, 4.2.1.20), encoded by WP_268873228.1.
- Pretyrosine + NADP -> L-Tyrosine + NADPH + CO2 in the cytosol. L-arogenate:NADP+ oxidoreductase (EC 1.3.1.78, 1.3.1.79), encoded by WP_059054519.1.
- Shikimate + ATP -> 3-phosphoshikimate + ADP + H+ in the cytosol. ATP:shikimate 3-phosphotransferase (EC 2.7.1.71), encoded by WP_082667369.1.
- Phosphoenolpyruvate + 3-phosphoshikimate <-> Phosphate + 5-O--1-Carboxyvinyl-3-phosphoshikimate in the cytosol. Phosphoenolpyruvate:3-phosphoshikimate 5-O-(1-carboxyvinyl)-transferase (EC 2.5.1.19), encoded by WP_059054523.1.
- 5-O--1-Carboxyvinyl-3-phosphoshikimate -> Phosphate + Chorismate in the cytosol. 5-O-(1-Carboxyvinyl)-3-phosphoshikimate phosphate-lyase (chorismate-forming) (EC 4.2.3.5), encoded by WP_059054526.1.
- Chorismate -> Prephenate in the cytosol. Chorismate pyruvatemutase (EC 5.4.99.5), encoded by WP_174519244.1 or WP_174519244.1.
- Prephenate + NAD -> p-hydroxyphenylpyruvate + NADH + CO2 in the cytosol. Prephenate:NAD+ oxidoreductase(decarboxylating) (EC 1.3.1.12), encoded by WP_059054523.1.
- H+ + Prephenate -> Phenylpyruvate + H2O + CO2 in the cytosol. prephenate hydro-lyase (decarboxylating; phenylpyruvate-forming) (EC 4.2.1.51, 4.2.1.91), encoded by WP_174519244.1 or WP_174519244.1.
- NADP + Shikimate <-> 3-Dehydroshikimate + NADPH + H+ in the cytosol. Shikimate:NADP+ 3-oxidoreductase (EC 1.1.1.25, 1.1.1.282), encoded by WP_059054530.1.
- H2O + Phosphoenolpyruvate + D-Erythrose4-phosphate -> Phosphate + DAHP in the cytosol. Phosphoenolpyruvate:D-erythrose-4-phosphate C-(1-carboxyvinyl)transferase (phosphate hydrolysing, 2-carboxy-2-oxoethyl-forming) (EC 2.5.1.54, 4.1.2.15), encoded by WP_059055312.1 and WP_059054517.1.
- DAHP -> 5-Dehydroquinate + Phosphate in the cytosol. 2-Dehydro-3-deoxy-D-arabino-heptonate 7-phosphate phosphate-lyase (cyclyzing) (EC 4.2.3.4), encoded by WP_059054521.1.
- 5-Dehydroquinate -> H2O + 3-Dehydroshikimate in the cytosol. 3-Dehydroquinate hydro-lyase (EC 4.2.1.10), encoded by WP_082667267.1.
- NAD + Pretyrosine -> NADH + CO2 + L-Tyrosine in the cytosol. L-arogenate:NAD+ oxidoreductase (EC 1.3.1.43, 1.3.1.79), encoded by WP_059054519.1.

Genes: WP_268873228.1, WP_059054519.1, WP_082667369.1, WP_059054523.1, WP_059054521.1, WP_174519244.1, WP_059054530.1, WP_059054526.1, WP_082667267.1, WP_059055312.1, WP_059054517.1

Subsystem: Phenylalanine, tyrosine and tryptophan biosynthesis